KBase model GCF_000145035.1: Inorganic Ion Transport and Metabolism
Organism: Butyrivibrio proteoclasticus B316
5 reactions and 5 genes.
The model file names no subsystems; reactions are grouped by the subsystem or pathway that their identifiers have in BiGG, VMH, KEGG or MetaCyc, so a group may be only a fragment of its pathway.

1. Cadmium-translocating P-type ATPase, EC 3.6.3.3, 3.6.3.46, 3.A.3.-.-
   H2O [cytosol] + ATP [cytosol] + Cd2+ [cytosol] → ADP [cytosol] + Phosphate [cytosol] + H+ [cytosol] + Cd2+ [extracellular space]
   Genes: BPR_RS07770 and BPR_RS15305

2. iron (II) transport via ABC system
   H2O [cytosol] + ATP [cytosol] + Fe2+ [extracellular space] → ADP [cytosol] + Phosphate [cytosol] + H+ [cytosol] + Fe2+ [cytosol]
   Genes: BPR_RS11585 and BPR_RS13385 and BPR_RS16045

3. ATP phosphohydrolase (ferric-ion-transporting), EC 3.6.3.30, 7.2.2.e
   H2O [cytosol] + ATP [cytosol] + fe3 [extracellular space] → ADP [cytosol] + Phosphate [cytosol] + H+ [cytosol] + fe3 [cytosol]

4. Mercury (Hg+2) ABC transporter
   H2O [cytosol] + ATP [cytosol] + Hg2+ [cytosol] → ADP [cytosol] + Phosphate [cytosol] + H+ [cytosol] + Hg2+ [extracellular space]
   Genes: BPR_RS07770 and BPR_RS15305

5. Hydrogen sulfide oxidation
   Sulfate + H+ → 2 O2 + H2S  (cytosol)